Cardiolipin Biosynthesis CL(18:1(9Z)/18:0/22:5(7Z,10Z,13Z,16Z,19Z)/18:1(9Z)) (SMP0028977, PW029854)

Organism: Homo sapiens
Category: Metabolic

Summary:
Cardiolipin (CL) is an important component of the inner mitochondrial membrane where it constitutes about 20% of the total lipid composition. It is essential for the optimal function of numerous enzymes that are involved in mitochondrial energy metabolism. (Wikipedia) Cardiolipin biosynthesis occurs mainly in the mitochondria, but there also exists an alternative synthesis route for CDP-diacylglycerol that takes place in the endoplasmic reticulum. This second route may supplement this pathway. All membrane-localized enzymes are coloured dark green in the image. First, dihydroxyacetone phosphate (or glycerone phosphate) from glycolysis is used by the cytosolic enzyme glycerol-3-phosphate dehydrogenase [NAD(+)] to synthesize sn-glycerol 3-phosphate. Second, the mitochondrial outer membrane enzyme glycerol-3-phosphate acyltransferase esterifies an acyl-group to the sn-1 position of sn-glycerol 3-phosphate to form 1-acyl-sn-glycerol 3-phosphate (lysophosphatidic acid or LPA). Third, the enzyme 1-acyl-sn-glycerol-3-phosphate acyltransferase converts LPA into phosphatidic acid (PA or 1,2-diacyl-sn-glycerol 3-phosphate) by esterifying an acyl-group to the sn-2 position of the glycerol backbone. PA is then transferred to the inner mitochondrial membrane to continue cardiolipin synthesis. Fourth, magnesium-dependent phosphatidate cytidylyltransferase catalyzes the conversion of PA into CDP-diacylglycerol. Fifth, CDP-diacylglycerol--glycerol-3-phosphate 3-phosphatidyltransferase synthesizes phosphatidylglycerophosphate (PGP). Sixth, phosphatidylglycerophosphatase and protein-tyrosine phosphatase dephosphorylates PGP to form phosphatidylglycerol (PG). Last, cardiolipin synthase catalyzes the synthesis of cardiolipin by transferring a phosphatidyl group from a second CDP-diacylglycerol to PG. It requires a divalent metal cation cofactor.

Steps:
1. NADH + Dihydroxyacetone phosphate + Hydrogen Ion => NAD + Glycerol 3-phosphate; enzyme: Glycerol-3-phosphate dehydrogenase [NAD(+)], cytoplasmic (GPD1)
2. Oleoyl-CoA + Glycerol 3-phosphate => Coenzyme A + LPA(18:1(9Z)/0:0); enzyme: Glycerol-3-phosphate acyltransferase 1, mitochondrial (GPAM)
3. LPA(18:1(9Z)/0:0) + Stearoyl-CoA => Coenzyme A + PA(18:1(9Z)/18:0); enzyme: 1-acyl-sn-glycerol-3-phosphate acyltransferase epsilon (AGPAT5)
4. Cytidine triphosphate + PA(18:1(9Z)/18:0) => CDP-DG(18:1(9Z)/18:0) + Pyrophosphate; enzyme: Phosphatidate cytidylyltransferase 2 (CDS2); EC 2.7.7.41
5. CDP-DG(18:1(9Z)/18:0) + Glycerol 3-phosphate => Cytidine monophosphate + PGP(18:1(9Z)/18:0); enzyme: CDP-diacylglycerol--glycerol-3-phosphate 3-phosphatidyltransferase, mitochondrial (PGS1); EC 2.7.8.5
6. Water + PGP(18:1(9Z)/18:0) => PG(18:1(9Z)/18:0) + Phosphate; enzyme: Phosphatidylglycerophosphatase and protein-tyrosine phosphatase 1 (PTPMT1)
7. CDP-DG(22:5(7Z,10Z,13Z,16Z,19Z)/18:1(9Z)) + PG(18:1(9Z)/18:0) => Cytidine monophosphate + CL(18:1(9Z)/18:0/22:5(7Z,10Z,13Z,16Z,19Z)/18:1(9Z)); enzyme: Cardiolipin synthase (CRLS1)

Linked pathways:
Glycolysis via Dihydroxyacetone phosphate

Proteins:
Phosphatidate cytidylyltransferase 2 (CDS2, O95674); Cardiolipin synthase (CRLS1, Q9UJA2); CDP-diacylglycerol--glycerol-3-phosphate 3-phosphatidyltransferase, mitochondrial (PGS1, Q32NB8); Glycerol-3-phosphate acyltransferase 1, mitochondrial (GPAM, Q9HCL2); Glycerol-3-phosphate dehydrogenase [NAD(+)], cytoplasmic (GPD1, P21695); Phosphatidylglycerophosphatase and protein-tyrosine phosphatase 1 (PTPMT1, Q8WUK0); 1-acyl-sn-glycerol-3-phosphate acyltransferase epsilon (AGPAT5, Q9NUQ2)

Metabolites:
CDP-DG(18:1(9Z)/18:0); CDP-DG(22:5(7Z,10Z,13Z,16Z,19Z)/18:1(9Z)); CL(18:1(9Z)/18:0/22:5(7Z,10Z,13Z,16Z,19Z)/18:1(9Z)); Coenzyme A; Cytidine monophosphate; Cytidine triphosphate; Dihydroxyacetone phosphate; Glycerol 3-phosphate; Hydrogen Ion; LPA(18:1(9Z)/0:0); NAD; NADH; Oleoyl-CoA; PA(18:1(9Z)/18:0); PG(18:1(9Z)/18:0); PGP(18:1(9Z)/18:0); Phosphate; Pyrophosphate; Stearoyl-CoA; Water

References:
PMID 16678169, PMID 21173190, PMID 22409430, PMID 18238778, PMID 16460752, PMID 24549054, PMID 7772607, PMID 14702039, PMID 17974005